One subsystem of AGORA2 Comamonas terrigena NBRC 13299, a genome-scale metabolic model of Comamonas terrigena NBRC 13299, version 2.01: 5 reactions and 6 genes.

1. 8-amino-7-oxononanoate synthase, EC 2.3.1.47
   L-alanine + H+ + Pimeloyl-CoA ⇌ 8-Amino-7-oxononanoate + CO2 + CoA  (cytosol)
   Genes: CT3_RS14545
   MetaNetX MNXR733

2. adenosylmethionine-8-amino-7-oxononanoate transaminase, EC 2.6.1.62
   8-Amino-7-oxononanoate + S-Adenosyl-L-methionine ⇌ S-Adenosyl-4-methylthio-2-oxobutanoate + 7,8-Diaminononanoate  (cytosol)
   Genes: CT3_RS14535
   MetaNetX MNXR700

3. dethiobiotin synthase, EC 6.3.3.3
   ATP + CO2 + 7,8-Diaminononanoate → ADP + Dethiobiotin + 3 H+ + phosphate  (cytosol)
   Genes: CT3_RS14540
   MetaNetX MNXR1455

4. Biotin synthase, EC 2.8.1.6
   S-Adenosyl-L-methionine + Dethiobiotin + Sulfur → Biotin + 5-Deoxyadenosine + H+ + L-methionine  (cytosol)
   Genes: CT3_RS14530
   MetaNetX MNXR81823

5. biotin-carboxyl-carrier-protein:carbon-dioxide ligase (ADP-forming)
   Holocarboxylase (biotin covalent bound to Lys residue of apoC) + ATP + Bicarbonate → ADP + Carboxybiotin-carboxyl-carrier protein + H+ + phosphate  (cytosol)
   Genes: unknown gene and CT3_RS10660 and CT3_RS10665 and unknown gene

Subsystem: Biotin metabolism